streptorubin B biosynthesis in an organism or community that the file does not name
Subsystem of Bl_obeum_A2162 (cumbof/muODE), a genome-scale metabolic model of an organism or community that the file does not name. It holds 77 reactions and 6 genes.

- H+ + NADH + (2E)-Dodecenoyl-[acp] → NAD + Dodecanoyl-ACP in the cytosol. Dodecanoyl-[acyl-carrier protein]:malonyl-CoA C-acyltransferase(decarboxylating, oxoacyl- and enoyl-reducing) (EC 1.3.1.9), encoded by NZ_DS483517_1_384 or NZ_DS483518_1_172.
- H+ + Dodecanoyl-ACP + Malonyl-acyl-carrierprotein- → CO2 + 3-oxotetradecanoyl-acp + ACP in the cytosol. dodecanoyl-[acyl-carrier-protein]:malonyl-[acyl-carrier-protein] C-acyltransferase (decarboxylating) (EC 2.3.1.179, 2.3.1.41), encoded by NZ_DS483517_1_383 or NZ_DS483517_1_387 or NZ_DS483517_1_388 or NZ_DS483518_1_172.
- NADP + HMA ⇌ H+ + NADPH + 3-oxotetradecanoyl-acp in the cytosol. (3R)-3-Hydroxytetradecanoyl-[acyl-carrier-protein]:NADP+ oxidoreductase (EC 1.1.1.100), encoded by NZ_DS483517_1_323 or NZ_DS483517_1_387 or NZ_DS483518_1_172.
- Acetyl-CoA + ACP ⇌ CoA + Acetyl-ACP in the cytosol. acetyl-CoA:[acyl-carrier-protein] S-acetyltransferase (EC 2.3.1.180), encoded by NZ_DS483517_1_383 or NZ_DS483517_1_387 or NZ_DS483518_1_172.
- H+ + Malonyl-acyl-carrierprotein- + Acetyl-ACP → CO2 + Acetoacetyl-ACP + ACP in the cytosol. Acyl-[acyl-carrier-protein]:malonyl-[acyl-carrier-protein] C-acyltransferase (decarboxylating) (EC 2.3.1.179, 2.3.1.41), encoded by NZ_DS483517_1_383 or NZ_DS483517_1_387 or NZ_DS483517_1_388 or NZ_DS483518_1_172.
- NADP + (R)-3-Hydroxybutanoyl-[acyl-carrier protein] ⇌ H+ + NADPH + Acetoacetyl-ACP in the cytosol. (3R)-3-Hydroxybutanoyl-[acyl-carrier protein]:NADP+ oxidoreductase (EC 1.1.1.100), encoded by NZ_DS483517_1_323 or NZ_DS483517_1_387 or NZ_DS483518_1_172.
- (R)-3-Hydroxybutanoyl-[acyl-carrier protein] → H2O + But-2-enoyl-[acyl-carrier protein] in the cytosol. (3R)-3-Hydroxybutanoyl-[acyl-carrier-protein] hydro-lyase (EC 4.2.1.59), no gene assigned.
- H+ + NADH + But-2-enoyl-[acyl-carrier protein] → NAD + Butyryl-ACP in the cytosol. Butyryl-[acyl-carrier protein]:malonyl-CoA C-acyltransferase(decarboxylating, oxoacyl- and enoyl-reducing) (EC 1.3.1.9), encoded by NZ_DS483517_1_384 or NZ_DS483518_1_172.
- H+ + Butyryl-ACP + Malonyl-acyl-carrierprotein- → CO2 + 3-Oxohexanoyl-[acp] + ACP in the cytosol. butyryl-[acyl-carrier protein]:malonyl-[acyl-carrier-protein] C-acyltransferase (decarboxylating) (EC 2.3.1.179, 2.3.1.41), encoded by NZ_DS483517_1_383 or NZ_DS483517_1_387 or NZ_DS483517_1_388 or NZ_DS483518_1_172.
- NADP + D-3-Hydroxyhexanoyl-[acp] ⇌ H+ + NADPH + 3-Oxohexanoyl-[acp] in the cytosol. (3R)-3-Hydroxyhexanoyl-[acyl-carrier-protein]:NADP+ oxidoreductase (EC 1.1.1.100), encoded by NZ_DS483517_1_323 or NZ_DS483517_1_387 or NZ_DS483518_1_172.
- (R)-3-Hydroxyacyl-[acyl-carrier protein] ⇌ H2O + But-2-enoyl-[acyl-carrier protein] in the cytosol. 3-hydroxyacyl-[acyl-carrier-protein] dehydratase (n-C4:0) (EC 4.2.1.59), no gene assigned.
- D-3-Hydroxyhexanoyl-[acp] ⇌ H2O + (2E)-Hexenoyl-[acp] in the cytosol. (3R)-3-Hydroxybutanoyl-[acyl-carrier-protein] hydro-lyase (EC 2.3.1.85, 2.3.1.86), encoded by NZ_DS483517_1_387 or NZ_DS483518_1_172.
- H+ + NADH + (2E)-Hexenoyl-[acp] → NAD + Hexanoyl-ACP in the cytosol. Hexanoyl-[acyl-carrier protein]:malonyl-CoA C-acyltransferase(decarboxylating, oxoacyl- and enoyl-reducing) (EC 1.3.1.9), encoded by NZ_DS483517_1_384 or NZ_DS483518_1_172.
- H+ + Hexanoyl-ACP + Malonyl-acyl-carrierprotein- → CO2 + 3-oxooctanoyl-acp + ACP in the cytosol. hexanoyl-[acyl-carrier protein]:malonyl-[acyl-carrier-protein] C-acyltransferase (decarboxylating) (EC 2.3.1.179, 2.3.1.41), encoded by NZ_DS483517_1_383 or NZ_DS483517_1_387 or NZ_DS483517_1_388 or NZ_DS483518_1_172.
- NADP + (R)-3-Hydroxyoctanoyl-[acyl-carrier protein] ⇌ H+ + NADPH + 3-oxooctanoyl-acp in the cytosol. (3R)-3-Hydroxyoctanoyl-[acyl-carrier-protein]:NADP+ oxidoreductase (EC 1.1.1.100), encoded by NZ_DS483517_1_323 or NZ_DS483517_1_387 or NZ_DS483518_1_172.
- R-3-hydroxypalmitoyl-acyl-carrierprotein- ⇌ H2O + (2E)-Hexadecenoyl-[acp] in the cytosol. (3R)-3-Hydroxypalmitoyl-[acyl-carrier-protein] hydro-lyase (EC 2.3.1.85, 2.3.1.86), encoded by NZ_DS483517_1_387 or NZ_DS483518_1_172.
- H+ + NADH + (2E)-Hexadecenoyl-[acp] → NAD + hexadecanoyl-acp in the cytosol. Hexadecanoyl-[acyl-carrier protein]:malonyl-CoA C-acyltransferase(decarboxylating, oxoacyl- and enoyl-reducing) (EC 1.3.1.9), encoded by NZ_DS483517_1_384 or NZ_DS483518_1_172.
- H+ + NADH + (2E)-Hexadecenoyl-[acp] → NAD + Palmitoyl-ACP in the cytosol. trans hexadecenoyl-[acp] reductase (EC 1.3.1.9), encoded by NZ_DS483517_1_384.
- H+ + Malonyl-acyl-carrierprotein- + Palmitoyl-ACP → CO2 + ACP + 3-Oxooctadecanoyl-[acyl-carrier protein] in the cytosol. 3-oxoacyl-[acyl-carrier-protein] synthase (n-C18:0) (EC 2.3.1.179, 2.3.1.41), encoded by NZ_DS483517_1_388.
- H+ + NADPH + 3-Oxooctadecanoyl-[acyl-carrier protein] ⇌ NADP + R-3-Hydroxyoctadecanoyl-acyl-carrierprotein- in the cytosol. 3-oxoacyl-[acyl-carrier-protein] reductase (n-C18:0) (EC 1.1.1.100), encoded by NZ_DS483517_1_323 or NZ_DS483517_1_387.
- R-3-Hydroxyoctadecanoyl-acyl-carrierprotein- → H2O + trans-octadec-2-enoyl-[acyl-carrier protein] in the cytosol. 3-hydroxyacyl-[acyl-carrier-protein] dehydratase (n-C18:0) (EC 4.2.1.59), no gene assigned.
- (R)-3-Hydroxyoctanoyl-[acyl-carrier protein] → H2O + (2E)-Octenoyl-[acp] in the cytosol. (3R)-3-Hydroxybutanoyl-[acyl-carrier-protein] hydro-lyase (EC 2.3.1.85, 2.3.1.86), encoded by NZ_DS483517_1_387 or NZ_DS483518_1_172.
- H+ + NADH + (2E)-Octenoyl-[acp] → NAD + Octanoyl-ACP in the cytosol. Octanoyl-[acyl-carrier protein]:malonyl-CoA C-acyltransferase(decarboxylating, oxoacyl- and enoyl-reducing) (EC 1.3.1.9), encoded by NZ_DS483517_1_384 or NZ_DS483518_1_172.
- H+ + Octanoyl-ACP + Malonyl-acyl-carrierprotein- → CO2 + 3-oxodecanoyl-acp + ACP in the cytosol. Octanoyl-[acyl-carrier protein]:malonyl-[acyl-carrier-protein] C-acyltransferase (decarboxylating) (EC 2.3.1.179, 2.3.1.41), encoded by NZ_DS483517_1_383 or NZ_DS483517_1_387 or NZ_DS483517_1_388 or NZ_DS483518_1_172.
- H+ + NADPH + 3-oxodecanoyl-acp → NADP + (R)-3-Hydroxydecanoyl-[acyl-carrier protein] in the cytosol. (3R)-3-Hydroxydecanoyl-[acyl-carrier-protein]:NADP+ oxidoreductase (EC 1.1.1.100), encoded by NZ_DS483517_1_323 or NZ_DS483517_1_387 or NZ_DS483518_1_172.
- (R)-3-Hydroxydecanoyl-[acyl-carrier protein] ⇌ H2O + (2E)-Decenoyl-[acp] in the cytosol. (3R)-3-Hydroxybutanoyl-[acyl-carrier-protein] hydro-lyase (EC 2.3.1.85, 2.3.1.86), encoded by NZ_DS483517_1_387 or NZ_DS483518_1_172.
- H+ + NADH + (2E)-Decenoyl-[acp] → NAD + Decanoyl-ACP in the cytosol. Decanoyl-[acyl-carrier protein]:malonyl-CoA C-acyltransferase(decarboxylating, oxoacyl- and enoyl-reducing) (EC 1.3.1.9), encoded by NZ_DS483517_1_384 or NZ_DS483518_1_172.
- H+ + Decanoyl-ACP + Malonyl-acyl-carrierprotein- → CO2 + 3-oxododecanoyl-acp + ACP in the cytosol. Decanoyl-[acyl-carrier protein]:malonyl-[acyl-carrier-protein] C-acyltransferase (decarboxylating) (EC 2.3.1.179, 2.3.1.41), encoded by NZ_DS483517_1_383 or NZ_DS483517_1_387 or NZ_DS483517_1_388 or NZ_DS483518_1_172.
- NADP + D-3-Hydroxydodecanoyl-[acp] ⇌ H+ + NADPH + 3-oxododecanoyl-acp in the cytosol. (3R)-3-Hydroxydodecanoyl-[acyl-carrier-protein]:NADP+ oxidoreductase (EC 1.1.1.100), encoded by NZ_DS483517_1_323 or NZ_DS483517_1_387 or NZ_DS483518_1_172.
- HMA ⇌ H2O + (2E)-Tetradecenoyl-[acp] in the cytosol. (3R)-3-Hydroxypalmitoyl-[acyl-carrier-protein] hydro-lyase (EC 2.3.1.85, 2.3.1.86), encoded by NZ_DS483517_1_387 or NZ_DS483518_1_172.
- H+ + NADH + (2E)-Tetradecenoyl-[acp] → NAD + Myristoyl-ACP in the cytosol. Tetradecanoyl-[acyl-carrier protein]:malonyl-CoA C-acyltransferase(decarboxylating, oxoacyl- and enoyl-reducing) (EC 1.3.1.9), encoded by NZ_DS483517_1_384 or NZ_DS483518_1_172.
- H+ + Myristoyl-ACP + Malonyl-acyl-carrierprotein- → CO2 + 3-oxohexadecanoyl-acp + ACP in the cytosol. Tetradecanoyl-[acyl-carrier protein]:malonyl-[acyl-carrier-protein] C-acyltransferase (decarboxylating) (EC 2.3.1.179, 2.3.1.41), encoded by NZ_DS483517_1_383 or NZ_DS483517_1_387 or NZ_DS483517_1_388 or NZ_DS483518_1_172.
- NADP + R-3-hydroxypalmitoyl-acyl-carrierprotein- ⇌ H+ + NADPH + 3-oxohexadecanoyl-acp in the cytosol. (3R)-3-Hydroxypalmitoyl-[acyl-carrier-protein]:NADP+ oxidoreductase (EC 1.1.1.100), encoded by NZ_DS483517_1_323 or NZ_DS483517_1_387 or NZ_DS483518_1_172.
- H+ + NADPH + 4-methyl-3-oxo-hexanoyl-ACP ⇌ NADP + 4-methyl-3-hydroxy-hexanoyl-ACP in the cytosol. 4-methyl-3-oxo-hexanoyl-ACP:NADP+ oxidoreductase (EC 1.1.1.100), encoded by NZ_DS483517_1_323 or NZ_DS483517_1_387.
- H+ + NADPH + 6-methyl-3-oxo-octanoyl-ACP ⇌ NADP + 6-methyl-3-hydroxy-octanoyl-ACP in the cytosol. 6-methyl-3-oxo-octanoyl-ACP:NADP+ oxidoreductase (EC 1.1.1.100), encoded by NZ_DS483517_1_323 or NZ_DS483517_1_387.
- H+ + NADPH + 8-methyl-3-oxo-decanoyl-ACP ⇌ NADP + 8-methyl-3-hydroxy-decanoyl-ACP in the cytosol. 8-methyl-3-oxo-decanoyl-ACP:NADP+ oxidoreductase (EC 1.1.1.100), encoded by NZ_DS483517_1_323 or NZ_DS483517_1_387.
- H+ + NADPH + 10-methyl-3-oxo-dodecanoyl-ACP ⇌ NADP + 10-methyl-3-hydroxy-dodecanoyl-ACP in the cytosol. 10-methyl-3-oxo-dodecanoyl-ACP:NADP+ oxidoreductase (EC 1.1.1.100), encoded by NZ_DS483517_1_323 or NZ_DS483517_1_387.
- H+ + NADPH + 12-methyl-3-oxo-tetra-decanoyl-ACP ⇌ NADP + 12-methyl-3-hydroxy-tetra-decanoyl-ACP in the cytosol. 12-methyl-3-oxo-tetra-decanoyl-ACP:NADP+ oxidoreductase (EC 1.1.1.100), encoded by NZ_DS483517_1_323 or NZ_DS483517_1_387.
- H+ + NADPH + 14-methyl-3-oxo-hexa-decanoyl-ACP ⇌ NADP + 14-methyl-3-hydroxy-hexa-decanoyl-ACP in the cytosol. 14-methyl-3-oxo-hexa-decanoyl-ACP:NADP+ oxidoreductase (EC 1.1.1.100), encoded by NZ_DS483517_1_323 or NZ_DS483517_1_387.
- H+ + NADPH + 5-methyl-3-oxo-hexanoyl-ACP ⇌ NADP + 5-methyl-3-hydroxy-hexanoyl-ACP in the cytosol. 5-methyl-3-oxo-hexanoyl-ACP:NADP+ oxidoreductase (EC 1.1.1.100), encoded by NZ_DS483517_1_323 or NZ_DS483517_1_387.
- H+ + NADPH + 7-methyl-3-oxo-octanoyl-ACP ⇌ NADP + 7-methyl-3-hydroxy-octanoyl-ACP in the cytosol. 7-methyl-3-oxo-octanoyl-ACP:NADP+ oxidoreductase (EC 1.1.1.100), encoded by NZ_DS483517_1_323 or NZ_DS483517_1_387.
- H+ + NADPH + 9-methyl-3-oxo-decanoyl-ACP ⇌ NADP + 9-methyl-3-hydroxy-decanoyl-ACP in the cytosol. 9-methyl-3-oxo-decanoyl-ACP:NADP+ oxidoreductase (EC 1.1.1.100), encoded by NZ_DS483517_1_323 or NZ_DS483517_1_387.
- H+ + NADPH + 11-methyl-3-oxo-dodecanoyl-ACP ⇌ NADP + 11-methyl-3-hydroxy-dodecanoyl-ACP in the cytosol. 11-methyl-3-oxo-dodecanoyl-ACP:NADP+ oxidoreductase (EC 1.1.1.100), encoded by NZ_DS483517_1_323 or NZ_DS483517_1_387.
- H+ + NADPH + 13-methyl-3-oxo-tetra-decanoyl-ACP ⇌ NADP + 13-methyl-3-hydroxy-tetra-decanoyl-ACP in the cytosol. 13-methyl-3-oxo-tetra-decanoyl-ACP:NADP+ oxidoreductase (EC 1.1.1.100), encoded by NZ_DS483517_1_323 or NZ_DS483517_1_387.
- H+ + NADPH + 15-methyl-3-oxo-hexa-decanoyl-ACP ⇌ NADP + 15-methyl-3-hydroxy-hexa-decanoyl-ACP in the cytosol. 15-methyl-3-oxo-hexa-decanoyl-ACP:NADP+ oxidoreductase (EC 1.1.1.100), encoded by NZ_DS483517_1_323 or NZ_DS483517_1_387.
- H+ + NADPH + 4-methyl-3-oxo-pentanoyl-ACP ⇌ NADP + 4-methyl-3-hydroxy-pentanoyl-ACP in the cytosol. 4-methyl-3-oxo-pentanoyl-ACP:NADP+ oxidoreductase (EC 1.1.1.100), encoded by NZ_DS483517_1_323 or NZ_DS483517_1_387.
- H+ + NADPH + 6-methyl-3-oxo-heptanoyl-ACP ⇌ NADP + 6-methyl-3-hydroxy-heptanoyl-ACP in the cytosol. 6-methyl-3-oxo-heptanoyl-ACP:NADP+ oxidoreductase (EC 1.1.1.100), encoded by NZ_DS483517_1_323 or NZ_DS483517_1_387.
- H+ + NADPH + 8-methyl-3-oxo-nonanoyl-ACP ⇌ NADP + 8-methyl-3-hydroxy-nonanoyl-ACP in the cytosol. 8-methyl-3-oxo-nonanoyl-ACP:NADP+ oxidoreductase (EC 1.1.1.100), encoded by NZ_DS483517_1_323 or NZ_DS483517_1_387.
- H+ + NADPH + 10-methyl-3-oxo-undecanoyl-ACP ⇌ NADP + 10-methyl-3-hydroxy-undecanoyl-ACP in the cytosol. 10-methyl-3-oxo-undecanoyl-ACP:NADP+ oxidoreductase (EC 1.1.1.100), encoded by NZ_DS483517_1_323 or NZ_DS483517_1_387.
- H+ + NADPH + 12-methyl-3-oxo-tridecanoyl-ACP ⇌ NADP + 12-methyl-3-hydroxy-tridecanoyl-ACP in the cytosol. 12-methyl-3-oxo-tridecanoyl-ACP:NADP+ oxidoreductase (EC 1.1.1.100), encoded by NZ_DS483517_1_323 or NZ_DS483517_1_387.
- H+ + NADPH + 14-methyl-3-oxo-pentadecanoyl-ACP ⇌ NADP + 14-methyl-3-hydroxy-pentadecanoyl-ACP in the cytosol. 14-methyl-3-oxo-pentadecanoyl-ACP:NADP+ oxidoreductase (EC 1.1.1.100), encoded by NZ_DS483517_1_323 or NZ_DS483517_1_387.
- H+ + NADPH + 3-Oxooctodecanoyl-ACP ⇌ NADP + 3-Hydroxyoctodecanoyl-ACP in the cytosol. 3-Hydroxyoctodecanoyl-ACP:NADP+ oxidoreductase (EC 1.1.1.100), encoded by NZ_DS483517_1_323 or NZ_DS483517_1_387.
- H+ + NADH + trans-2,3-Dehydroacyl-[acyl-carrier protein] → NAD + Acyl-[acyl-carrier protein] in the cytosol. acyl-[acyl-carrier-protein]:NAD+ oxidoreductase (EC 1.3.1.9), encoded by NZ_DS483517_1_384.
- R-3-hydroxypalmitoyl-acyl-carrierprotein- ⇌ H2O + 2-Hexadecenoyl-[acyl-carrier protein] in the cytosol. (3R)-3-Hydroxypalmitoyl-[acyl-carrier protein] hydro-lyase (EC 4.2.1.59), no gene assigned.
- H+ + NADH + (2E)-Octadecenoyl-[acp] → NAD + Stearoyl-[acyl-carrier protein] in the cytosol. rxn07579 (EC 1.3.1.9), encoded by NZ_DS483517_1_384.
- H+ + Malonyl-acyl-carrierprotein- + cis-dec-3-enoyl-[acyl-carrier protein] → CO2 + ACP + 3-oxo-cis-dodec-5-enoyl-[acyl-carrier protein] in the cytosol. 3-oxoacyl-[acyl-carrier-protein] synthase (n-C12:1) (EC 2.3.1.179, 2.3.1.41), encoded by NZ_DS483517_1_388.
- H+ + NADPH + 3-oxo-cis-dodec-5-enoyl-[acyl-carrier protein] ⇌ NADP + (R)-3-hydroxy-cis-dodec-5-enoyl-[acyl-carrier protein] in the cytosol. 3-oxoacyl-[acyl-carrier-protein] reductase (n-C12:1) (EC 1.1.1.100), encoded by NZ_DS483517_1_323 or NZ_DS483517_1_387.
- (R)-3-hydroxy-cis-dodec-5-enoyl-[acyl-carrier protein] → H2O + trans-3-cis-5-dodecenoyl-[acyl-carrier protein] in the cytosol. 3-hydroxyacyl-[acyl-carrier-protein] dehydratase (n-C12:1) (EC 4.2.1.59), no gene assigned.
- H+ + NADH + trans-3-cis-5-dodecenoyl-[acyl-carrier protein] ⇌ NAD + cis-dodec-5-enoyl-[acyl-carrier protein] in the cytosol. enoyl-[acyl-carrier-protein] reductase (NADH) (n-C12:1) (EC 1.3.1.9), encoded by NZ_DS483517_1_384.
- H+ + Malonyl-acyl-carrierprotein- + cis-dodec-5-enoyl-[acyl-carrier protein] → CO2 + ACP + 3-oxo-cis-myristol-7-eoyl-[acyl-carrier protein] in the cytosol. 3-oxoacyl-[acyl-carrier-protein] synthase (n-C14:1) (EC 2.3.1.179, 2.3.1.41), encoded by NZ_DS483517_1_388.
- H+ + NADPH + 3-oxo-cis-myristol-7-eoyl-[acyl-carrier protein] ⇌ NADP + (R)-3-hydroxy-cis-myristol-7-eoyl-[acyl-carrier protein] in the cytosol. 3-oxoacyl-[acyl-carrier-protein] reductase (n-C14:1) (EC 1.1.1.100), encoded by NZ_DS483517_1_323 or NZ_DS483517_1_387.
- (R)-3-hydroxy-cis-myristol-7-eoyl-[acyl-carrier protein] → H2O + trans-3-cis-7-myristoleoyl-[acyl-carrier protein] in the cytosol. 3-hydroxyacyl-[acyl-carrier-protein] dehydratase (n-C14:1) (EC 4.2.1.59), no gene assigned.
- H+ + NADH + trans-3-cis-7-myristoleoyl-[acyl-carrier protein] ⇌ NAD + Tetradecenoyl-ACP in the cytosol. enoyl-[acyl-carrier-protein] reductase (NADH) (n-C14:1) (EC 1.3.1.9), encoded by NZ_DS483517_1_384.
- H+ + Malonyl-acyl-carrierprotein- + Tetradecenoyl-ACP → CO2 + ACP + 3-oxo-cis-palm-9-eoyl-[acyl-carrier protein] in the cytosol. 3-oxoacyl-[acyl-carrier-protein] synthase (n-C16:1) (EC 2.3.1.179, 2.3.1.41), encoded by NZ_DS483517_1_388.
- H+ + NADPH + 3-oxo-cis-palm-9-eoyl-[acyl-carrier protein] ⇌ NADP + (R)-3-hydroxy-cis-palm-9-eoyl-[acyl-carrier protein] in the cytosol. 3-oxoacyl-[acyl-carrier-protein] reductase (n-C16:1) (EC 1.1.1.100), encoded by NZ_DS483517_1_323 or NZ_DS483517_1_387.
- (R)-3-hydroxy-cis-palm-9-eoyl-[acyl-carrier protein] → H2O + trans-3-cis-9-palmitoleoyl-[acyl-carrier protein] in the cytosol. 3-hydroxyacyl-[acyl-carrier-protein] dehydratase (n-C16:1) (EC 4.2.1.59), no gene assigned.
- H+ + NADH + trans-3-cis-9-palmitoleoyl-[acyl-carrier protein] ⇌ NAD + Hexadecenoyl-ACP in the cytosol. enoyl-[acyl-carrier-protein] reductase (NADH) (n-C16:1) (EC 1.3.1.9), encoded by NZ_DS483517_1_384.
- H+ + Malonyl-acyl-carrierprotein- + Hexadecenoyl-ACP → CO2 + ACP + 3-oxo-cis-vacc-11-enoyl-[acyl-carrier protein] in the cytosol. 3-oxoacyl-[acyl-carrier-protein] synthase (n-C18:1) (EC 2.3.1.179, 2.3.1.41), encoded by NZ_DS483517_1_388.
- H+ + NADPH + 3-oxo-cis-vacc-11-enoyl-[acyl-carrier protein] ⇌ NADP + (R)-3-hydroxy-cis-vacc-11-enoyl-[acyl-carrier protein] in the cytosol. 3-oxoacyl-[acyl-carrier-protein] reductase (n-C18:1) (EC 1.1.1.100), encoded by NZ_DS483517_1_323 or NZ_DS483517_1_387.
- (R)-3-hydroxy-cis-vacc-11-enoyl-[acyl-carrier protein] → H2O + trans-3-cis-11-vacceoyl-[acyl-carrier protein] in the cytosol. 3-hydroxyacyl-[acyl-carrier-protein] dehydratase (n-C18:1) (EC 4.2.1.59), no gene assigned.
- H+ + NADH + trans-3-cis-11-vacceoyl-[acyl-carrier protein] ⇌ NAD + Octadecenoyl-ACP in the cytosol. enoyl-[acyl-carrier-protein] reductase (NADH) (n-C18:1) (EC 1.3.1.9), encoded by NZ_DS483517_1_384.
- H+ + Acetyl-CoA + Malonyl-acyl-carrierprotein- → CO2 + CoA + Acetoacetyl-ACP in the cytosol. beta-ketoacyl-ACP synthase (2) (EC 2.3.1.180), encoded by NZ_DS483517_1_383.
- 12 H+ + 8 NADPH + 4 Malonyl-acyl-carrierprotein- + Iso-C6:0 ACP → 4 CO2 + 4 H2O + 8 NADP + 4 ACP + Iso-C14:0 ACP in the cytosol. b-ketoacyl synthetase (Iso-C14:0) (EC 2.3.1.179, 2.3.1.41), encoded by NZ_DS483517_1_388.
- 12 H+ + 8 NADPH + 4 Malonyl-acyl-carrierprotein- + Iso-C7:0 ACP → 4 CO2 + 4 H2O + 8 NADP + 4 ACP + iso-C15:0 ACP in the cytosol. b-ketoacyl synthetase (Iso-C15:0) (EC 2.3.1.179, 2.3.1.41), encoded by NZ_DS483517_1_388.
- 15 H+ + 10 NADPH + 5 Malonyl-acyl-carrierprotein- + Fatty Acid (n-C5:0 ACP) → 5 CO2 + 5 H2O + 10 NADP + 5 ACP + pentadecanoyl-ACP (n-C15:0ACP) in the cytosol. b-ketoacyl synthetase (C15:0) (EC 2.3.1.179, 2.3.1.41), encoded by NZ_DS483517_1_388.
- 15 H+ + 10 NADPH + 5 Malonyl-acyl-carrierprotein- + Iso-C6:0 ACP → 5 CO2 + 5 H2O + 10 NADP + 5 ACP + Iso-C16:0 ACP in the cytosol. b-ketoacyl synthetase (Iso-C16:0) (EC 2.3.1.179, 2.3.1.41), encoded by NZ_DS483517_1_388.
- 18 H+ + 12 NADPH + 6 Malonyl-acyl-carrierprotein- + Fatty Acid (n-C5:0 ACP) → 6 CO2 + 6 H2O + 12 NADP + 6 ACP + heptadecanoyl-ACP (n-C17:0ACP) in the cytosol. b-ketoacyl synthetase (C17:0) (EC 2.3.1.179, 2.3.1.41), encoded by NZ_DS483517_1_388.

Genes: NZ_DS483517_1_384, NZ_DS483518_1_172, NZ_DS483517_1_387, NZ_DS483517_1_323, NZ_DS483517_1_383, NZ_DS483517_1_388